One subsystem of ec042 (PaulineGHG/aucomana), a genome-scale metabolic model of an organism or community that the file does not name: 3 reactions and 3 genes.

1. L-aspartate oxidase (quinolinate synthetase B).
   L-aspartate + dioxygen -> H+ + 2-iminosuccinate + hydrogen peroxide  (cytosol)
   Genes: (EC042_0770) or (EC042_2778)

2. quinolinate synthetase A
   2-iminosuccinate + glycerone phosphate -> quinolinate + 2 H2O + phosphate  (cytosol)
   Genes: EC042_0770

3. nicotinate-nucleotide pyrophosphorylase [carboxylating]
   5-phospho-α-D-ribose 1-diphosphate + quinolinate + 2 H+ -> CO2 + β-nicotinate D-ribonucleotide + diphosphate  (cytosol)
   Genes: EC042_0108

Genes: EC042_0770, EC042_2778, EC042_0108

Subsystem: nicotine biosynthesis